A KEGG organism pathway
Organism: Penicillium digitatum (Eukaryotes > Fungi > Ascomycetes > Eurotiomycetes)
The steps and any description are KEGG's general ones. This genome's genes are matched to them by orthology.

## Reaction sequence 1
(1) Acetyl-[acyl-carrier protein] + Malonyl-[acyl-carrier protein] => Acetoacetyl-[acp]. Acetyl-[acyl-carrier protein] + Malonyl-[acyl-carrier protein] <=> Acetoacetyl-[acp] + CO2 + Acyl-carrier protein (R04355, EC 2.3.1.179, 2.3.1.86). Catalysed by fatty acid synthase subunit alpha, fungi type: PDIP_67940, PDIP_87700; 3-oxoacyl-[acyl-carrier-protein] synthase II: PDIP_86750.
(2) Acetoacetyl-[acp] => (3R)-3-Hydroxybutanoyl-[acyl-carrier protein]. (3R)-3-Hydroxybutanoyl-[acyl-carrier protein] + NADP+ <=> Acetoacetyl-[acp] + NADPH + H+ (R04533, EC 1.1.1.100, 2.3.1.86). Catalysed by 3-oxoacyl-[acyl-carrier protein] reductase: PDIP_49320, PDIP_49860, PDIP_66720; fatty acid synthase subunit alpha, fungi type: PDIP_67940, PDIP_87700.
(3) (3R)-3-Hydroxybutanoyl-[acyl-carrier protein] => But-2-enoyl-[acyl-carrier protein]. (3R)-3-Hydroxybutanoyl-[acyl-carrier protein] <=> But-2-enoyl-[acyl-carrier protein] + H2O (R04428, EC 2.3.1.86). Catalysed by fatty acid synthase subunit beta, fungi type: PDIP_67930, PDIP_87680.
(4) But-2-enoyl-[acyl-carrier protein] => Butyryl-[acp]. Butyryl-[acp] + NADP+ <=> But-2-enoyl-[acyl-carrier protein] + NADPH + H+ (R04430, EC 2.3.1.86, 1.3.1.-). Catalysed by fatty acid synthase subunit beta, fungi type: PDIP_67930, PDIP_87680; mitochondrial enoyl-[acyl-carrier protein] reductase / trans-2-enoyl-CoA reductase: PDIP_67860.
(5) Butyryl-[acp] + Malonyl-[acyl-carrier protein] => 3-Oxohexanoyl-[acp]. Butyryl-[acp] + Malonyl-[acyl-carrier protein] <=> 3-Oxohexanoyl-[acp] + CO2 + Acyl-carrier protein (R04952, EC 2.3.1.179, 2.3.1.86). Catalysed by fatty acid synthase subunit alpha, fungi type: PDIP_67940, PDIP_87700; 3-oxoacyl-[acyl-carrier-protein] synthase II: PDIP_86750.
(6) 3-Oxohexanoyl-[acp] => (3R)-3-Hydroxyhexanoyl-[acyl-carrier protein]. (3R)-3-Hydroxyhexanoyl-[acyl-carrier protein] + NADP+ <=> 3-Oxohexanoyl-[acp] + NADPH + H+ (R04953, EC 1.1.1.100, 2.3.1.86). Catalysed by 3-oxoacyl-[acyl-carrier protein] reductase: PDIP_49320, PDIP_49860, PDIP_66720; fatty acid synthase subunit alpha, fungi type: PDIP_67940, PDIP_87700.
(7) (3R)-3-Hydroxyhexanoyl-[acyl-carrier protein] => trans-Hex-2-enoyl-[acp]. (3R)-3-Hydroxyhexanoyl-[acyl-carrier protein] <=> trans-Hex-2-enoyl-[acp] + H2O (R04954, EC 2.3.1.86). Catalysed by fatty acid synthase subunit beta, fungi type: PDIP_67930, PDIP_87680.
(8) trans-Hex-2-enoyl-[acp] => Hexanoyl-[acp]. Hexanoyl-[acp] + NADP+ <=> trans-Hex-2-enoyl-[acp] + NADPH + H+ (R04956, EC 2.3.1.86, 1.3.1.-). Catalysed by fatty acid synthase subunit beta, fungi type: PDIP_67930, PDIP_87680; mitochondrial enoyl-[acyl-carrier protein] reductase / trans-2-enoyl-CoA reductase: PDIP_67860.
(9) Hexanoyl-[acp] + Malonyl-[acyl-carrier protein] => 3-Oxooctanoyl-[acp]. Hexanoyl-[acp] + Malonyl-[acyl-carrier protein] <=> 3-Oxooctanoyl-[acp] + CO2 + Acyl-carrier protein (R04957, EC 2.3.1.179, 2.3.1.86). Catalysed by fatty acid synthase subunit alpha, fungi type: PDIP_67940, PDIP_87700; 3-oxoacyl-[acyl-carrier-protein] synthase II: PDIP_86750.
(10) 3-Oxooctanoyl-[acp] => (3R)-3-Hydroxyoctanoyl-[acyl-carrier protein]. (3R)-3-Hydroxyoctanoyl-[acyl-carrier protein] + NADP+ <=> 3-Oxooctanoyl-[acp] + NADPH + H+ (R04536, EC 1.1.1.100, 2.3.1.86). Catalysed by 3-oxoacyl-[acyl-carrier protein] reductase: PDIP_49320, PDIP_49860, PDIP_66720; fatty acid synthase subunit alpha, fungi type: PDIP_67940, PDIP_87700.
(11) (3R)-3-Hydroxyoctanoyl-[acyl-carrier protein] => trans-Oct-2-enoyl-[acp]. (3R)-3-Hydroxyoctanoyl-[acyl-carrier protein] <=> trans-Oct-2-enoyl-[acp] + H2O (R04537, EC 2.3.1.86). Catalysed by fatty acid synthase subunit beta, fungi type: PDIP_67930, PDIP_87680.
(12) trans-Oct-2-enoyl-[acp] => Octanoyl-[acp]. Octanoyl-[acp] + NADP+ <=> trans-Oct-2-enoyl-[acp] + NADPH + H+ (R04959, EC 2.3.1.86, 1.3.1.-). Catalysed by fatty acid synthase subunit beta, fungi type: PDIP_67930, PDIP_87680; mitochondrial enoyl-[acyl-carrier protein] reductase / trans-2-enoyl-CoA reductase: PDIP_67860.
(13) Octanoyl-[acp] + Malonyl-[acyl-carrier protein] => 3-Oxodecanoyl-[acp]. Octanoyl-[acp] + Malonyl-[acyl-carrier protein] <=> 3-Oxodecanoyl-[acp] + CO2 + Acyl-carrier protein (R04960, EC 2.3.1.179, 2.3.1.86). Catalysed by fatty acid synthase subunit alpha, fungi type: PDIP_67940, PDIP_87700; 3-oxoacyl-[acyl-carrier-protein] synthase II: PDIP_86750.
(14) 3-Oxodecanoyl-[acp] => (3R)-3-Hydroxydecanoyl-[acyl-carrier protein]. (3R)-3-Hydroxydecanoyl-[acyl-carrier protein] + NADP+ <=> 3-Oxodecanoyl-[acp] + NADPH (R04534, EC 1.1.1.100, 2.3.1.86). Catalysed by 3-oxoacyl-[acyl-carrier protein] reductase: PDIP_49320, PDIP_49860, PDIP_66720; fatty acid synthase subunit alpha, fungi type: PDIP_67940, PDIP_87700.
(15) (3R)-3-Hydroxydecanoyl-[acyl-carrier protein] => trans-Dec-2-enoyl-[acp]. (3R)-3-Hydroxydecanoyl-[acyl-carrier protein] <=> trans-Dec-2-enoyl-[acp] + H2O (R04535, EC 2.3.1.86). Catalysed by fatty acid synthase subunit beta, fungi type: PDIP_67930, PDIP_87680.
(16) trans-Dec-2-enoyl-[acp] => Decanoyl-[acp]. Decanoyl-[acp] + NADP+ <=> trans-Dec-2-enoyl-[acp] + NADPH + H+ (R04962, EC 2.3.1.86, 1.3.1.-). Catalysed by fatty acid synthase subunit beta, fungi type: PDIP_67930, PDIP_87680; mitochondrial enoyl-[acyl-carrier protein] reductase / trans-2-enoyl-CoA reductase: PDIP_67860.
(17) Decanoyl-[acp] + Malonyl-[acyl-carrier protein] => 3-Oxododecanoyl-[acp]. Decanoyl-[acp] + Malonyl-[acyl-carrier protein] <=> 3-Oxododecanoyl-[acp] + CO2 + Acyl-carrier protein (R04963, EC 2.3.1.179, 2.3.1.86). Catalysed by fatty acid synthase subunit alpha, fungi type: PDIP_67940, PDIP_87700; 3-oxoacyl-[acyl-carrier-protein] synthase II: PDIP_86750.
(18) 3-Oxododecanoyl-[acp] => (3R)-3-Hydroxydodecanoyl-[acyl-carrier protein]. (3R)-3-Hydroxydodecanoyl-[acyl-carrier protein] + NADP+ <=> 3-Oxododecanoyl-[acp] + NADPH + H+ (R04964, EC 1.1.1.100, 2.3.1.86). Catalysed by 3-oxoacyl-[acyl-carrier protein] reductase: PDIP_49320, PDIP_49860, PDIP_66720; fatty acid synthase subunit alpha, fungi type: PDIP_67940, PDIP_87700.
(19) (3R)-3-Hydroxydodecanoyl-[acyl-carrier protein] => trans-Dodec-2-enoyl-[acp]. (3R)-3-Hydroxydodecanoyl-[acyl-carrier protein] <=> trans-Dodec-2-enoyl-[acp] + H2O (R04965, EC 2.3.1.86). Catalysed by fatty acid synthase subunit beta, fungi type: PDIP_67930, PDIP_87680.
(20) trans-Dodec-2-enoyl-[acp] => Dodecanoyl-[acyl-carrier protein]. Dodecanoyl-[acyl-carrier protein] + NADP+ <=> trans-Dodec-2-enoyl-[acp] + NADPH + H+ (R04725, EC 2.3.1.86, 1.3.1.-). Catalysed by fatty acid synthase subunit beta, fungi type: PDIP_67930, PDIP_87680; mitochondrial enoyl-[acyl-carrier protein] reductase / trans-2-enoyl-CoA reductase: PDIP_67860.
(21) Dodecanoyl-[acyl-carrier protein] + Malonyl-[acyl-carrier protein] => 3-Oxotetradecanoyl-[acp]. Dodecanoyl-[acyl-carrier protein] + Malonyl-[acyl-carrier protein] <=> 3-Oxotetradecanoyl-[acp] + CO2 + Acyl-carrier protein (R04726, EC 2.3.1.179, 2.3.1.86). Catalysed by fatty acid synthase subunit alpha, fungi type: PDIP_67940, PDIP_87700; 3-oxoacyl-[acyl-carrier-protein] synthase II: PDIP_86750.
(22) 3-Oxotetradecanoyl-[acp] => (3R)-3-Hydroxytetradecanoyl-[acyl-carrier protein]. (3R)-3-Hydroxytetradecanoyl-[acyl-carrier protein] + NADP+ <=> 3-Oxotetradecanoyl-[acp] + NADPH + H+ (R04566, EC 1.1.1.100, 2.3.1.86). Catalysed by 3-oxoacyl-[acyl-carrier protein] reductase: PDIP_49320, PDIP_49860, PDIP_66720; fatty acid synthase subunit alpha, fungi type: PDIP_67940, PDIP_87700.
(23) (3R)-3-Hydroxytetradecanoyl-[acyl-carrier protein] => trans-Tetradec-2-enoyl-[acp]. (3R)-3-Hydroxytetradecanoyl-[acyl-carrier protein] <=> trans-Tetradec-2-enoyl-[acp] + H2O (R04568, EC 2.3.1.86). Catalysed by fatty acid synthase subunit beta, fungi type: PDIP_67930, PDIP_87680.
(24) trans-Tetradec-2-enoyl-[acp] => Tetradecanoyl-[acp]. Tetradecanoyl-[acp] + NADP+ <=> trans-Tetradec-2-enoyl-[acp] + NADPH + H+ (R04967, EC 2.3.1.86, 1.3.1.-). Catalysed by fatty acid synthase subunit beta, fungi type: PDIP_67930, PDIP_87680; mitochondrial enoyl-[acyl-carrier protein] reductase / trans-2-enoyl-CoA reductase: PDIP_67860.
(25) Tetradecanoyl-[acp] + Malonyl-[acyl-carrier protein] => 3-Oxohexadecanoyl-[acp]. Tetradecanoyl-[acp] + Malonyl-[acyl-carrier protein] <=> 3-Oxohexadecanoyl-[acp] + CO2 + Acyl-carrier protein (R04968, EC 2.3.1.179, 2.3.1.86). Catalysed by fatty acid synthase subunit alpha, fungi type: PDIP_67940, PDIP_87700; 3-oxoacyl-[acyl-carrier-protein] synthase II: PDIP_86750.
(26) 3-Oxohexadecanoyl-[acp] => (3R)-3-Hydroxypalmitoyl-[acyl-carrier protein]. (3R)-3-Hydroxypalmitoyl-[acyl-carrier protein] + NADP+ <=> 3-Oxohexadecanoyl-[acp] + NADPH + H+ (R04543, EC 1.1.1.100, 2.3.1.86). Catalysed by 3-oxoacyl-[acyl-carrier protein] reductase: PDIP_49320, PDIP_49860, PDIP_66720; fatty acid synthase subunit alpha, fungi type: PDIP_67940, PDIP_87700.
(27) (3R)-3-Hydroxypalmitoyl-[acyl-carrier protein] => trans-Hexadec-2-enoyl-[acp]. (3R)-3-Hydroxypalmitoyl-[acyl-carrier protein] <=> trans-Hexadec-2-enoyl-[acp] + H2O (R04544, EC 2.3.1.86). Catalysed by fatty acid synthase subunit beta, fungi type: PDIP_67930, PDIP_87680.
(28) trans-Hexadec-2-enoyl-[acp] => Hexadecanoyl-[acp]. Hexadecanoyl-[acp] + NADP+ <=> trans-Hexadec-2-enoyl-[acp] + NADPH + H+ (R04970, EC 2.3.1.86, 1.3.1.-). Catalysed by fatty acid synthase subunit beta, fungi type: PDIP_67930, PDIP_87680; mitochondrial enoyl-[acyl-carrier protein] reductase / trans-2-enoyl-CoA reductase: PDIP_67860.

## Reaction sequence 2
(1) Acetyl-CoA => Malonyl-CoA. ATP + Acetyl-CoA + HCO3- <=> ADP + Orthophosphate + Malonyl-CoA (R00742, EC 6.4.1.2). Catalysed by acetyl-CoA carboxylase / biotin carboxylase 1: PDIP_84490.
(2) Malonyl-CoA => Malonyl-[acyl-carrier protein]. Malonyl-CoA + Acyl-carrier protein <=> CoA + Malonyl-[acyl-carrier protein] (R01626, EC 2.3.1.39, 2.3.1.86). Catalysed by [acyl-carrier-protein] S-malonyltransferase: PDIP_22090; fatty acid synthase subunit beta, fungi type: PDIP_67930, PDIP_87680.
(3) From the substrate of step 1: Acetyl-CoA => Acetyl-[acyl-carrier protein]. Acetyl-CoA + Acyl-carrier protein <=> CoA + Acetyl-[acyl-carrier protein] (R01624, EC 2.3.1.86). Catalysed by fatty acid synthase subunit beta, fungi type: PDIP_67930, PDIP_87680.
(4) Acetyl-[acyl-carrier protein] + Malonyl-[acyl-carrier protein] => Acetoacetyl-[acp]. Reaction R04355 (PDIP_67940, PDIP_87700, PDIP_86750), as in step 1 of reaction sequence 1.

## Reaction sequence 3 (genes listed for only part of it)
(1) Palmitoyl-CoA => trans-Hexadec-2-enoyl-CoA. Palmitoyl-CoA + FAD <=> trans-Hexadec-2-enoyl-CoA + FADH2 (R01279, EC 1.3.3.6, 1.3.8.7). Catalysed by acyl-CoA oxidase: PDIP_47340; acyl-CoA dehydrogenase: PDIP_49950.
(2) trans-Hexadec-2-enoyl-CoA <=> (S)-3-Hydroxyhexadecanoyl-CoA. (S)-3-Hydroxyhexadecanoyl-CoA <=> trans-Hexadec-2-enoyl-CoA + H2O (R04738, EC 4.2.1.17). Catalysed by enoyl-CoA hydratase: PDIP_63720.
(3) (S)-3-Hydroxyhexadecanoyl-CoA <=> 3-Oxopalmitoyl-CoA. Reaction R04737. No gene is listed for this step.
(4) 3-Oxopalmitoyl-CoA <=> Tetradecanoyl-CoA + Acetyl-CoA. Tetradecanoyl-CoA + Acetyl-CoA <=> CoA + 3-Oxopalmitoyl-CoA (R03991, EC 2.3.1.16). Catalysed by acetyl-CoA acyltransferase 1: PDIP_10850, PDIP_26950, PDIP_33280, PDIP_82640.
(5) Tetradecanoyl-CoA => trans-Tetradec-2-enoyl-CoA. Tetradecanoyl-CoA + FAD <=> trans-Tetradec-2-enoyl-CoA + FADH2 (R03990, EC 1.3.3.6, 1.3.8.7). Catalysed by acyl-CoA oxidase: PDIP_47340; acyl-CoA dehydrogenase: PDIP_49950.
(6) trans-Tetradec-2-enoyl-CoA <=> (S)-3-Hydroxytetradecanoyl-CoA. (S)-3-Hydroxytetradecanoyl-CoA <=> trans-Tetradec-2-enoyl-CoA + H2O (R04740, EC 4.2.1.17). Catalysed by enoyl-CoA hydratase: PDIP_63720.
(7) (S)-3-Hydroxytetradecanoyl-CoA <=> 3-Oxotetradecanoyl-CoA. Reaction R04739. No gene is listed for this step.
(8) 3-Oxotetradecanoyl-CoA <=> Lauroyl-CoA + Acetyl-CoA. Lauroyl-CoA + Acetyl-CoA <=> CoA + 3-Oxotetradecanoyl-CoA (R03858, EC 2.3.1.16). Catalysed by acetyl-CoA acyltransferase 1: PDIP_10850, PDIP_26950, PDIP_33280, PDIP_82640.
(9) Lauroyl-CoA => 2-trans-Dodecenoyl-CoA. Lauroyl-CoA + FAD <=> 2-trans-Dodecenoyl-CoA + FADH2 (R03857, EC 1.3.3.6, 1.3.8.7). Catalysed by acyl-CoA oxidase: PDIP_47340; acyl-CoA dehydrogenase: PDIP_49950.
(10) 2-trans-Dodecenoyl-CoA <=> (S)-3-Hydroxydodecanoyl-CoA. (S)-3-Hydroxydodecanoyl-CoA <=> 2-trans-Dodecenoyl-CoA + H2O (R04170, EC 4.2.1.17). Catalysed by enoyl-CoA hydratase: PDIP_63720.
(11) (S)-3-Hydroxydodecanoyl-CoA <=> 3-Oxododecanoyl-CoA. Reaction R04741. No gene is listed for this step.
(12) 3-Oxododecanoyl-CoA <=> Decanoyl-CoA + Acetyl-CoA. Decanoyl-CoA + Acetyl-CoA <=> CoA + 3-Oxododecanoyl-CoA (R04742, EC 2.3.1.16). Catalysed by acetyl-CoA acyltransferase 1: PDIP_10850, PDIP_26950, PDIP_33280, PDIP_82640.
(13) Decanoyl-CoA => trans-Dec-2-enoyl-CoA. Decanoyl-CoA + FAD <=> trans-Dec-2-enoyl-CoA + FADH2 (R04754, EC 1.3.3.6, 1.3.8.7). Catalysed by acyl-CoA oxidase: PDIP_47340; acyl-CoA dehydrogenase: PDIP_49950.
(14) trans-Dec-2-enoyl-CoA <=> (S)-Hydroxydecanoyl-CoA. (S)-Hydroxydecanoyl-CoA <=> trans-Dec-2-enoyl-CoA + H2O (R04744, EC 4.2.1.17). Catalysed by enoyl-CoA hydratase: PDIP_63720.
(15) (S)-Hydroxydecanoyl-CoA <=> 3-Oxodecanoyl-CoA. Reaction R04743. No gene is listed for this step.
(16) 3-Oxodecanoyl-CoA <=> Octanoyl-CoA + Acetyl-CoA. Octanoyl-CoA + Acetyl-CoA <=> CoA + 3-Oxodecanoyl-CoA (R03778, EC 2.3.1.16). Catalysed by acetyl-CoA acyltransferase 1: PDIP_10850, PDIP_26950, PDIP_33280, PDIP_82640.
(17) Octanoyl-CoA => trans-Oct-2-enoyl-CoA. Octanoyl-CoA + FAD <=> trans-Oct-2-enoyl-CoA + FADH2 (R03777, EC 1.3.3.6, 1.3.8.7). Catalysed by acyl-CoA oxidase: PDIP_47340; acyl-CoA dehydrogenase: PDIP_49950.
(18) trans-Oct-2-enoyl-CoA <=> (S)-3-Hydroxyoctanoyl-CoA. (S)-3-Hydroxyoctanoyl-CoA <=> trans-Oct-2-enoyl-CoA + H2O (R04746, EC 4.2.1.17). Catalysed by enoyl-CoA hydratase: PDIP_63720.
(19) (S)-3-Hydroxyoctanoyl-CoA <=> 3-Oxooctanoyl-CoA. Reaction R04745. No gene is listed for this step.
(20) 3-Oxooctanoyl-CoA <=> Hexanoyl-CoA + Acetyl-CoA. Hexanoyl-CoA + Acetyl-CoA <=> CoA + 3-Oxooctanoyl-CoA (R04747, EC 2.3.1.16). Catalysed by acetyl-CoA acyltransferase 1: PDIP_10850, PDIP_26950, PDIP_33280, PDIP_82640.
(21) Hexanoyl-CoA => trans-Hex-2-enoyl-CoA. Hexanoyl-CoA + FAD <=> trans-Hex-2-enoyl-CoA + FADH2 (R04751, EC 1.3.3.6, 1.3.8.5, 1.3.8.7). Catalysed by acyl-CoA oxidase: PDIP_47340; acyl-CoA dehydrogenase: PDIP_49950; short-chain 2-methylacyl-CoA dehydrogenase: PDIP_66010.
(22) trans-Hex-2-enoyl-CoA <=> (S)-Hydroxyhexanoyl-CoA. (S)-Hydroxyhexanoyl-CoA <=> trans-Hex-2-enoyl-CoA + H2O (R04749, EC 4.2.1.17). Catalysed by enoyl-CoA hydratase: PDIP_63720.
(23) (S)-Hydroxyhexanoyl-CoA <=> 3-Oxohexanoyl-CoA. Reaction R04748. No gene is listed for this step.
(24) 3-Oxohexanoyl-CoA <=> Butanoyl-CoA + Acetyl-CoA. Acetyl-CoA + Butanoyl-CoA <=> CoA + 3-Oxohexanoyl-CoA (R01177, EC 2.3.1.16, 2.3.1.9). Catalysed by acetyl-CoA C-acetyltransferase: PDIP_20390, PDIP_46480, PDIP_88970; acetyl-CoA acyltransferase 1: PDIP_10850, PDIP_26950, PDIP_33280, PDIP_82640.
(25) Butanoyl-CoA <=> Crotonoyl-CoA. Butanoyl-CoA + FAD <=> FADH2 + Crotonoyl-CoA (R01175, EC 1.3.3.6, 1.3.8.7). Catalysed by acyl-CoA oxidase: PDIP_47340; acyl-CoA dehydrogenase: PDIP_49950; short-chain 2-methylacyl-CoA dehydrogenase: PDIP_66010.
(26) Crotonoyl-CoA <=> (S)-3-Hydroxybutanoyl-CoA. (S)-3-Hydroxybutanoyl-CoA <=> Crotonoyl-CoA + H2O (R03026, EC 4.2.1.17). Catalysed by enoyl-CoA hydratase: PDIP_63720.
(27) (S)-3-Hydroxybutanoyl-CoA <=> Acetoacetyl-CoA. Reaction R01975. No gene is listed for this step.
(28) Acetoacetyl-CoA <=> Acetyl-CoA. 2 Acetyl-CoA <=> CoA + Acetoacetyl-CoA (R00238, EC 2.3.1.16, 2.3.1.9). Catalysed by acetyl-CoA C-acetyltransferase: PDIP_20390, PDIP_46480, PDIP_88970; acetyl-CoA acyltransferase 1: PDIP_10850, PDIP_26950, PDIP_33280, PDIP_82640.

## Reaction sequence 4 (genes listed for only part of it)
(1) (6Z,9Z,12Z,15Z,18Z,21Z)-Tetracosahexaenoyl-CoA => (2E,6Z,9Z,12Z,15Z,18Z,21Z)-Tetracosaheptaenoyl-CoA. (6Z,9Z,12Z,15Z,18Z,21Z)-Tetracosahexaenoyl-CoA + Oxygen <=> (2E,6Z,9Z,12Z,15Z,18Z,21Z)-Tetracosaheptaenoyl-CoA + Hydrogen peroxide (R07934, EC 1.3.3.6). Catalysed by acyl-CoA oxidase: PDIP_47340.
(2) (2E,6Z,9Z,12Z,15Z,18Z,21Z)-Tetracosaheptaenoyl-CoA => (3R,6Z,9Z,12Z,15Z,18Z,21Z)-3-Hydroxytetracosahexaenoyl-CoA. Reaction R07935. No gene is listed for this step.
(3) (3R,6Z,9Z,12Z,15Z,18Z,21Z)-3-Hydroxytetracosahexaenoyl-CoA => (6Z,9Z,12Z,15Z,18Z,21Z)-3-Oxotetracosahexaenoyl-CoA. Reaction R07936. No gene is listed for this step.
(4) (6Z,9Z,12Z,15Z,18Z,21Z)-3-Oxotetracosahexaenoyl-CoA => (4Z,7Z,10Z,13Z,16Z,19Z)-Docosahexaenoyl-CoA. (4Z,7Z,10Z,13Z,16Z,19Z)-Docosahexaenoyl-CoA + Acetyl-CoA <=> CoA + (6Z,9Z,12Z,15Z,18Z,21Z)-3-Oxotetracosahexaenoyl-CoA (R07937, EC 2.3.1.16, 2.3.1.176). Catalysed by acetyl-CoA acyltransferase 1: PDIP_10850, PDIP_26950, PDIP_33280, PDIP_82640; sterol carrier protein 2: PDIP_14030.
(5) New starting compound: (6Z,9Z,12Z,15Z,18Z)-Tetracosapentaenoyl-CoA => (2E,6Z,9Z,12Z,15Z,18Z)-Tetracosahexaenoyl-CoA. (6Z,9Z,12Z,15Z,18Z)-Tetracosapentaenoyl-CoA + Oxygen <=> (2E,6Z,9Z,12Z,15Z,18Z)-Tetracosahexaenoyl-CoA + Hydrogen peroxide (R07950, EC 1.3.3.6). Catalysed by acyl-CoA oxidase: PDIP_47340.
(6) (2E,6Z,9Z,12Z,15Z,18Z)-Tetracosahexaenoyl-CoA => (3R,6Z,9Z,12Z,15Z,18Z)-3-Hydroxytetracosapentaenoyl-CoA. Reaction R07951. No gene is listed for this step.
(7) (3R,6Z,9Z,12Z,15Z,18Z)-3-Hydroxytetracosapentaenoyl-CoA => (6Z,9Z,12Z,15Z,18Z)-3-Oxotetracosapentaenoyl-CoA. Reaction R07952. No gene is listed for this step.
(8) (6Z,9Z,12Z,15Z,18Z)-3-Oxotetracosapentaenoyl-CoA => (4Z,7Z,10Z,13Z,16Z)-Docosapentaenoyl-CoA. (4Z,7Z,10Z,13Z,16Z)-Docosapentaenoyl-CoA + Acetyl-CoA <=> CoA + (6Z,9Z,12Z,15Z,18Z)-3-Oxotetracosapentaenoyl-CoA (R07953, EC 2.3.1.16, 2.3.1.176). Catalysed by acetyl-CoA acyltransferase 1: PDIP_10850, PDIP_26950, PDIP_33280, PDIP_82640; sterol carrier protein 2: PDIP_14030.

## Further reactions
trans-Hex-2-enoyl-CoA => Hexanoyl-CoA. trans-Hex-2-enoyl-CoA + NADPH + H+ <=> Hexanoyl-CoA + NADP+ (R06985, EC 1.3.1.38). Catalysed by mitochondrial enoyl-[acyl-carrier protein] reductase / trans-2-enoyl-CoA reductase: PDIP_67860.
trans-Oct-2-enoyl-CoA => Octanoyl-CoA. Octanoyl-CoA + NADP+ <=> trans-Oct-2-enoyl-CoA + NADPH + H+ (R03776, EC 1.3.1.38). Catalysed by mitochondrial enoyl-[acyl-carrier protein] reductase / trans-2-enoyl-CoA reductase: PDIP_67860.
trans-Dec-2-enoyl-CoA => Decanoyl-CoA. Decanoyl-CoA + NADP+ <=> trans-Dec-2-enoyl-CoA + NADPH + H+ (R04753, EC 1.3.1.38). Catalysed by mitochondrial enoyl-[acyl-carrier protein] reductase / trans-2-enoyl-CoA reductase: PDIP_67860.
2-trans-Dodecenoyl-CoA => Lauroyl-CoA. Lauroyl-CoA + NADP+ <=> 2-trans-Dodecenoyl-CoA + NADPH + H+ (R03856, EC 1.3.1.38). Catalysed by mitochondrial enoyl-[acyl-carrier protein] reductase / trans-2-enoyl-CoA reductase: PDIP_67860.
trans-Tetradec-2-enoyl-CoA => Tetradecanoyl-CoA. Tetradecanoyl-CoA + NADP+ <=> trans-Tetradec-2-enoyl-CoA + NADPH + H+ (R03989, EC 1.3.1.38). Catalysed by mitochondrial enoyl-[acyl-carrier protein] reductase / trans-2-enoyl-CoA reductase: PDIP_67860.
trans-Hexadec-2-enoyl-CoA => Palmitoyl-CoA. Palmitoyl-CoA + NADP+ <=> trans-Hexadec-2-enoyl-CoA + NADPH + H+ (R01278, EC 1.3.1.38). Catalysed by mitochondrial enoyl-[acyl-carrier protein] reductase / trans-2-enoyl-CoA reductase: PDIP_67860.
Hexadecanoic acid => Palmitoyl-CoA. ATP + Hexadecanoic acid + CoA <=> AMP + Palmitoyl-CoA + Diphosphate (R01280, EC 6.2.1.3). Catalysed by long-chain-fatty-acid---CoA ligase: PDIP_24640, PDIP_64750.
Hexadecanoyl-[acp] => 3-Oxostearoyl-[acp]. Hexadecanoyl-[acp] + Malonyl-[acyl-carrier protein] <=> 3-Oxostearoyl-[acp] + Acyl-carrier protein + CO2 (R07762, EC 2.3.1.179, 2.3.1.199). Catalysed by 3-oxoacyl-[acyl-carrier-protein] synthase II: PDIP_86750; fatty acid elongase 3: PDIP_51140.
3-Oxostearoyl-[acp] => (3R)-3-Hydroxyoctadecanoyl-[acyl-carrier protein]. 3-Oxostearoyl-[acp] + NADPH + H+ <=> (3R)-3-Hydroxyoctadecanoyl-[acyl-carrier protein] + NADP+ (R07763, EC 1.1.1.100). Catalysed by 3-oxoacyl-[acyl-carrier protein] reductase: PDIP_49320, PDIP_49860, PDIP_66720.
Hexadecanoyl-[acp] => Palmitoyl-CoA. Hexadecanoyl-[acp] + CoA <=> Palmitoyl-CoA + Acyl-carrier protein (R10700, EC 2.3.1.86). Catalysed by fatty acid synthase subunit beta, fungi type: PDIP_67930, PDIP_87680.
Palmitoyl-CoA => Hexadecanoic acid. Palmitoyl-CoA + H2O <=> CoA + Hexadecanoic acid (R01274, EC 3.1.2.22). Catalysed by palmitoyl-protein thioesterase: PDIP_24260.
Palmitoyl-CoA => 3-Oxostearoyl-CoA. Malonyl-CoA + Palmitoyl-CoA <=> 3-Oxostearoyl-CoA + CoA + CO2 (R07758, EC 2.3.1.199). Catalysed by fatty acid elongase 3: PDIP_51140.
3-Oxostearoyl-CoA => 3-Hydroxyoctadecanoyl-CoA. 3-Oxostearoyl-CoA + NADPH + H+ <=> 3-Hydroxyoctadecanoyl-CoA + NADP+ (R07759, EC 1.1.1.330). Catalysed by 17beta-estradiol 17-dehydrogenase / very-long-chain 3-oxoacyl-CoA reductase: PDIP_11300, PDIP_16430.
3-Hydroxyoctadecanoyl-CoA => (2E)-Octadecenoyl-CoA. 3-Hydroxyoctadecanoyl-CoA <=> (2E)-Octadecenoyl-CoA + H2O (R07760, EC 4.2.1.134). Catalysed by very-long-chain (3R)-3-hydroxyacyl-CoA dehydratase: PDIP_25110.
(2E)-Octadecenoyl-CoA => Stearoyl-CoA. (2E)-Octadecenoyl-CoA + NADPH + H+ <=> Stearoyl-CoA + NADP+ (R07761, EC 1.3.1.93). Catalysed by very-long-chain enoyl-CoA reductase: PDIP_33130.
Links Stearoyl-CoA and Oleoyl-CoA. Stearoyl-CoA + 2 Ferrocytochrome b5 + Oxygen + 2 H+ <=> Oleoyl-CoA + 2 Ferricytochrome b5 + 2 H2O (R02222, EC 1.14.19.1). Catalysed by stearoyl-CoA desaturase (Delta-9 desaturase): PDIP_22960, PDIP_23440.
Links Oleoyl-CoA and Linoleoyl-CoA. Oleoyl-CoA + 2 Ferrocytochrome b5 + Oxygen + 2 H+ <=> Linoleoyl-CoA + 2 Ferricytochrome b5 + 2 H2O (R11043, EC 1.14.19.6). Catalysed by omega-6 fatty acid desaturase / acyl-lipid omega-6 desaturase (Delta-12 desaturase): PDIP_27200.
Linoleoyl-CoA => (9Z,12Z,15Z)-Octadecatrienoyl-CoA. Linoleoyl-CoA + 2 Ferrocytochrome b5 + Oxygen + 2 H+ <=> (9Z,12Z,15Z)-Octadecatrienoyl-CoA + 2 Ferricytochrome b5 + 2 H2O (R12205, EC 1.14.19.-). Catalysed by bifunctional Delta-12/omega-3 fatty acid desaturase: PDIP_61260.

The pathway described above: Fatty acid metabolism - Penicillium digitatum
KEGG pathway pdp01212
Class: Pathway map

## Modules complete in this genome
beta-Oxidation, acyl-CoA synthesis (M00086)
Fatty acid elongation in endoplasmic reticulum (M00415)
Fatty acid biosynthesis, initiation (M00082)
Fatty acid biosynthesis, elongation (M00083)
